One subsystem of iJO1366 (opencobra/m_model_collection), a genome-scale metabolic model of Escherichia coli str. K-12 substr. MG1655: 25 reactions and 22 genes.
The model file names no subsystems; reactions are grouped by the subsystem or pathway that their identifiers have in BiGG, VMH, KEGG or MetaCyc, so a group may be only a fragment of its pathway.

- 5-amino-1-(5-phospho-D-ribosyl)imidazole-4-carboxylate ⇌ 5-phosphoribosyl-5-carboxyaminoimidazole in the cytoplasm. phosphoribosylaminoimidazole carboxylase (mutase rxn) (EC 5.4.99.18), encoded by purE [b0523].
- Carbamoyl phosphate + L-Aspartate → Phosphate + H+ + N-Carbamoyl-L-aspartate in the cytoplasm. aspartate carbamoyltransferase (EC 2.1.3.2), encoded by (pyrI [b4244] and pyrB [b4245]) or pyrB [b4245].
- H2O + (S)-Dihydroorotate ⇌ H+ + N-Carbamoyl-L-aspartate in the cytoplasm. dihydroorotase (EC 3.5.2.3), encoded by pyrC [b1062].
- H2O + UTP + ATP + L-Glutamine → L-Glutamate + Phosphate + CTP + 2 H+ + ADP in the cytoplasm. CTP synthase (glutamine) (EC 6.3.4.2), encoded by pyrG [b2780].
- (S)-Dihydroorotate + Ubiquinone-8 → Orotate + Ubiquinol-8 in the cytoplasm. dihydoorotic acid dehydrogenase (quinone8), encoded by pyrD [b0945].
- Diphosphate + Orotidine 5'-phosphate ⇌ Orotate + 5-Phospho-alpha-D-ribose 1-diphosphate in the cytoplasm. orotate phosphoribosyltransferase (EC 2.4.2.10), encoded by pyrE [b3642].
- 5-Phospho-alpha-D-ribose 1-diphosphate + H2O + L-Glutamine → L-Glutamate + Diphosphate + 5-Phospho-beta-D-ribosylamine in the cytoplasm. glutamine phosphoribosyldiphosphate amidotransferase (EC 2.4.2.14), encoded by purF [b2312].
- ATP + 5-Phospho-beta-D-ribosylamine + Glycine ⇌ Phosphate + H+ + ADP + N1-(5-Phospho-D-ribosyl)glycinamide in the cytoplasm. phosphoribosylglycinamide synthase (EC 6.3.4.13), encoded by purD [b4005].
- N1-(5-Phospho-D-ribosyl)glycinamide + 10-Formyltetrahydrofolate ⇌ H+ + N2-Formyl-N1-(5-phospho-D-ribosyl)glycinamide + 5,6,7,8-Tetrahydrofolate in the cytoplasm. phosphoribosylglycinamide formyltransferase (EC 2.1.2.2), encoded by purN [b2500].
- H2O + ATP + L-Glutamine + N2-Formyl-N1-(5-phospho-D-ribosyl)glycinamide → L-Glutamate + 2-(Formamido)-N1-(5-phospho-D-ribosyl)acetamidine + H+ + ADP + Phosphate in the cytoplasm. phosphoribosylformylglycinamidine synthase (EC 6.3.5.3), encoded by purL [b2557].
- 2-(Formamido)-N1-(5-phospho-D-ribosyl)acetamidine + ATP → Phosphate + 2 H+ + ADP + 5-amino-1-(5-phospho-D-ribosyl)imidazole in the cytoplasm. phosphoribosylaminoimidazole synthase (EC 6.3.3.1), encoded by purM [b2499].
- ATP + 5-amino-1-(5-phospho-D-ribosyl)imidazole + Bicarbonate → Phosphate + H+ + ADP + 5-phosphoribosyl-5-carboxyaminoimidazole in the cytoplasm. phosphoribosylaminoimidazole carboxylase (EC 6.3.4.18), encoded by purK [b0522].
- 10-Formyltetrahydrofolate + 5-Amino-1-(5-Phospho-D-ribosyl)imidazole-4-carboxamide ⇌ 5-Formamido-1-(5-phospho-D-ribosyl)imidazole-4-carboxamide + 5,6,7,8-Tetrahydrofolate in the cytoplasm. phosphoribosylaminoimidazolecarboxamide formyltransferase (EC 2.1.2.3), encoded by purH [b4006].
- H2O + IMP ⇌ 5-Formamido-1-(5-phospho-D-ribosyl)imidazole-4-carboxamide in the cytoplasm. IMP cyclohydrolase (EC 2.1.2.3, 3.5.4.10), encoded by purH [b4006].
- Formate + N1-(5-Phospho-D-ribosyl)glycinamide + ATP → Phosphate + H+ + ADP + N2-Formyl-N1-(5-phospho-D-ribosyl)glycinamide in the cytoplasm. GAR transformylase-T (EC 2.1.2, 2.1.2.-), encoded by purT [b1849].
- Menaquinone 8 + (S)-Dihydroorotate → Menaquinol 8 + Orotate in the cytoplasm. dihydroorotic acid (menaquinone-8), encoded by pyrD [b0945].
- H+ + Orotidine 5'-phosphate → CO2 + UMP in the cytoplasm. orotidine-5'-phosphate decarboxylase (EC 4.1.1.23), encoded by pyrF [b1281].
- 5-amino-1-(5-phospho-D-ribosyl)imidazole-4-carboxylate + ATP + L-Aspartate → H+ + (S)-2-[5-Amino-1-(5-phospho-D-ribosyl)imidazole-4-carboxamido]succinate + ADP + Phosphate in the cytoplasm. phosphoribosylaminoimidazolesuccinocarboxamide synthase (EC 6.3.2.6), encoded by purC [b2476].
- (S)-2-[5-Amino-1-(5-phospho-D-ribosyl)imidazole-4-carboxamido]succinate ⇌ Fumarate + 5-Amino-1-(5-Phospho-D-ribosyl)imidazole-4-carboxamide in the cytoplasm. adenylosuccinate lyase (EC 4.3.2.2), encoded by purB [b1131].
- N6-(1,2-Dicarboxyethyl)-AMP ⇌ Fumarate + AMP in the cytoplasm. adenylsuccinate lyase (EC 4.3.2.2), encoded by purB [b1131].
- Fumarate + (S)-Dihydroorotate → Orotate + Succinate in the cytoplasm. Fumarate dependent DHORD (EC 1.3.98.1), no gene assigned.
- GTP + L-Aspartate + IMP → N6-(1,2-Dicarboxyethyl)-AMP + Phosphate + 2 H+ + GDP in the cytoplasm. adenylosuccinate synthase (EC 6.3.4.4), encoded by purA [b4177].
- GMP + NADPH + 2 H+ → Ammonium + NADP+ + IMP in the cytoplasm. GMP reductase (EC 1.7.1.7), encoded by guaC [b0104].
- H2O + NAD+ + IMP → Xanthosine 5'-phosphate + H+ + NADH in the cytoplasm. IMP dehydrogenase (EC 1.1.1.205), encoded by guaB [b2508].
- H2O + Xanthosine 5'-phosphate + ATP + L-Glutamine → L-Glutamate + GMP + 2 H+ + Diphosphate + AMP in the cytoplasm. GMP synthase (EC 6.3.5.2), encoded by guaA [b2507].

Subsystem: Purine and Pyrimidine Biosynthesis